One subsystem of Path2Models BMID000000140454, a genome-scale metabolic model of Bradyrhizobium japonicum (strain USDA 110): 31 reactions and 66 genes.
The model assigns no subsystems; reactions are grouped by the KEGG pathway of their KEGG reaction, so a group may be only a fragment of its pathway. Arrows are two-way because the pipeline did not curate directions.

1. L-serine hydro-lyase [adding 1-C-(indol-3-yl)glycerol 3-phosphate; L-tryptophan and glyceraldehyde-3-phosphate-forming], EC 4.2.1.20
   H2O + D-glyceraldehyde 3-phosphate + L-tryptophan zwitterion ⇌ L-serine + (1S,2R)-1-C-(indol-3-yl)glycerol 3-phosphate(2-)  (intracellular)
   Genes: blr0745 or blr0746 or MetaCyc_GJEJ_753_MONOMER or MetaCyc_GJEJ_754_MONOMER

2. (1S,2R)-1-C-(indol-3-yl)glycerol 3-phosphate D-glyceraldehyde-3-phosphate-lyase, EC 4.1.2.8, 4.2.1.20
   indole + D-glyceraldehyde 3-phosphate ⇌ (1S,2R)-1-C-(indol-3-yl)glycerol 3-phosphate(2-)  (intracellular)
   Genes: blr0746 or MetaCyc_GJEJ_753_MONOMER or MetaCyc_GJEJ_754_MONOMER

3. 1-(2-Carboxyphenylamino)-1-deoxy-D-ribulose-5-phosphate carboxy-lyase(cyclizing), EC 4.1.1.48
   H(+) + 1-(2-carboxylatophenylamino)-1-deoxy-D-ribulose 5-phosphate(3-) ⇌ CO(2) + H2O + (1S,2R)-1-C-(indol-3-yl)glycerol 3-phosphate(2-)  (intracellular)
   Genes: blr4810 or MetaCyc_GJEJ_4843_MONOMER

4. prephenate hydro-lyase (decarboxylating; phenylpyruvate-forming), EC 1.3.1.12, 4.2.1.51, 4.2.1.91
   H(+) + prephenate ⇌ CO(2) + H2O + keto-phenylpyruvate  (intracellular)
   Genes: blr4561 or bll1421 or MetaCyc_GJEJ_1439_MONOMER

5. L-arogenate hydro-lyase (decarboxylating; L-phenylalanine-forming), EC 4.2.1.51, 4.2.1.91
   H(+) + L-arogenate(1-) ⇌ CO(2) + H2O + L-phenylalanine  (intracellular)
   Genes: blr4561 or bll1421

6. Prephenate:NAD+ oxidoreductase(decarboxylating), EC 1.3.1.12, 1.3.1.43, 1.3.1.52
   prephenate + NAD(+) ⇌ NADH(2-) + CO(2) + 3-(4-hydroxyphenyl)pyruvate  (intracellular)
   Genes: bll1396 or MetaCyc_GJEJ_1409_MONOMER

7. L-tyrosine:2-oxoglutarate aminotransferase, EC 2.6.1.1, 2.6.1.5, 2.6.1.57, 2.6.1.9
   2-oxoglutarate + L-tyrosine zwitterion ⇌ 3-(4-hydroxyphenyl)pyruvate + L-glutamate  (intracellular)
   Genes: bll7416 or blr3627 or bll1397 or blr6225

8. Prephenate:NADP+ oxidoreductase(decarboxylating), EC 1.3.1.13, 1.3.1.43
   CO(2) + 3-(4-hydroxyphenyl)pyruvate + NADPH ⇌ NADP(+) + prephenate  (intracellular)
   Genes: bll1396

9. Shikimate:NADP+ 3-oxidoreductase, EC 1.1.1.25, 1.1.1.282
   H(+) + NADPH + 3-Dehydroshikimate ⇌ NADP(+) + shikimate  (intracellular)
   Genes: bll1059 or bll3660 or bll6391 or bll6392 or bll7412 or blr2257 or blr3543 or blr3858 or MetaCyc_GJEJ_1068_MONOMER or MetaCyc_GJEJ_2278_MONOMER or MetaCyc_GJEJ_7467_MONOMER or MetaCyc_GJEJ_3567_MONOMER or MetaCyc_GJEJ_3684_MONOMER or MetaCyc_GJEJ_3882_MONOMER or MetaCyc_GJEJ_6438_MONOMER or MetaCyc_GJEJ_6439_MONOMER

10. L-arogenate:NADP+ oxidoreductase, EC 1.3.1.43, 1.3.1.78, 1.3.1.79
   CO(2) + NADPH + L-tyrosine zwitterion ⇌ NADP(+) + L-arogenate(1-)  (intracellular)
   Genes: bll1396

11. L-arogenate:NAD+ oxidoreductase, EC 1.3.1.43, 1.3.1.79
   NADH(2-) + CO(2) + L-tyrosine zwitterion ⇌ L-arogenate(1-) + NAD(+)  (intracellular)
   Genes: bll1396

12. L-phenylalanine:NAD+ oxidoreductase (deaminating), EC 1.4.1.20, 1.4.1.9
   H2O + NAD(+) + L-phenylalanine ⇌ H(+) + NADH(2-) + NH4(+) + keto-phenylpyruvate  (intracellular)
   Genes: bll1397 or bll7416 or blr3627 or blr6225

13. shikimate:NAD+ 3-oxidoreductase, EC 1.1.1.-, 1.1.1.25, 1.1.1.282
   H(+) + NADH(2-) + 3-Dehydroshikimate ⇌ shikimate + NAD(+)  (intracellular)
   Genes: bll1059 or bll3660 or bll6391 or bll6392 or bll7412 or blr2257 or blr3543 or blr3858

14. ATP:shikimate 3-phosphotransferase, EC 2.7.1.71
   H(+) + 3-phosphoshikimate + ADP ⇌ ATP + shikimate  (intracellular)
   Genes: bll0188 or MetaCyc_GJEJ_189_MONOMER

15. Shikimate:pyrroloquinoline-quinone 3-oxidoreductase, EC 1.1.5.8, 1.1.99.25
   3-Dehydroshikimate + pyrroloquinoline quinol(3-) ⇌ pyrroloquinoline quinone + shikimate  (intracellular)
   Genes: bll1059 or bll3660 or bll6391 or bll6392 or bll7412 or blr2257 or blr3543 or blr3858

16. chorismate pyruvate-lyase (amino-accepting; anthranilate-forming), EC 4.1.3.27
   H(+) + anthranilate + H2O + pyruvate ⇌ NH4(+) + chorismate(2-)  (intracellular)
   Genes: blr2489

17. 5-O-(1-Carboxyvinyl)-3-phosphoshikimate phosphate-lyase (chorismate-forming), EC 4.2.3.5
   chorismate(2-) + phosphate ⇌ 5-O-(1-carboxylatovinyl)-3-phosphonatoshikimate  (intracellular)
   Genes: blr2631 or MetaCyc_GJEJ_2654_MONOMER

18. Phosphoenolpyruvate:3-phosphoshikimate 5-O-(1-carboxyvinyl)-transferase, EC 2.5.1.19
   3-phosphoshikimate + phosphoenolpyruvate ⇌ 5-O-(1-carboxylatovinyl)-3-phosphonatoshikimate + phosphate  (intracellular)
   Genes: blr0738 or MetaCyc_GJEJ_746_MONOMER

19. Chorismate pyruvate-lyase (amino-accepting), EC 4.1.3.27
   H(+) + anthranilate + pyruvate + L-glutamate ⇌ chorismate(2-) + L-glutamine zwitterion  (intracellular)
   Genes: blr2489 or MetaCyc_GJEJ_2511_MONOMER

20. Chorismate pyruvatemutase, EC 5.4.99.5
   chorismate(2-) ⇌ prephenate  (intracellular)

21. L-Phenylalanine:oxygen oxidoreductase (deaminating), EC 1.4.3.2
   H2O + dioxygen + L-phenylalanine ⇌ NH4(+) + keto-phenylpyruvate + hydrogen peroxide  (intracellular)
   Genes: bll1397 or bll7416 or blr3627 or blr6225

22. L-Tyrosine:oxygen oxidoreductase (deaminating), EC 1.4.3.2
   H(+) + H2O + dioxygen + L-tyrosine zwitterion ⇌ H(+) + NH4(+) + 3-(4-hydroxyphenyl)pyruvate + hydrogen peroxide  (intracellular)
   Genes: bll1397 or bll7416 or blr3627 or blr6225

23. L-tyrosine:pyruvate aminotransferase, EC 2.6.1.58
   pyruvate + L-tyrosine zwitterion ⇌ 3-(4-hydroxyphenyl)pyruvate + L-alanine zwitterion  (intracellular)
   Genes: bll1397 or bll7416 or blr3627 or blr6225

24. L-phenylalanine:pyruvate aminotransferase, EC 2.6.1.58
   pyruvate + L-phenylalanine ⇌ keto-phenylpyruvate + L-alanine zwitterion  (intracellular)
   Genes: bll1397 or bll7416 or blr3627 or blr6225

25. L-Phenylalanine:2-oxoglutarate aminotransferase, EC 2.6.1.1, 2.6.1.24, 2.6.1.42, 2.6.1.5, 2.6.1.57, 2.6.1.58, 2.6.1.60, 2.6.1.7, 2.6.1.9
   2-oxoglutarate + L-phenylalanine ⇌ keto-phenylpyruvate + L-glutamate  (intracellular)
   Genes: bll1397 or blr6225 or bll7416 or blr3627 or MetaCyc_GJEJ_4322_MONOMER or MetaCyc_GJEJ_621_MONOMER or MetaCyc_GJEJ_3345_MONOMER or MetaCyc_GJEJ_3501_MONOMER or MetaCyc_GJEJ_3643_MONOMER or MetaCyc_GJEJ_3651_MONOMER or MetaCyc_GJEJ_7471_MONOMER

26. L-serine hydro-lyase (adding indole; L-tryptophan-forming), EC 4.2.1.122, 4.2.1.20
   H2O + L-tryptophan zwitterion ⇌ indole + L-serine  (intracellular)
   Genes: blr0745 or blr0746 or MetaCyc_GJEJ_753_MONOMER or MetaCyc_GJEJ_754_MONOMER

27. Phosphoenolpyruvate:D-erythrose-4-phosphate C-(1-carboxyvinyl)transferase (phosphate hydrolysing, 2-carboxy-2-oxoethyl-forming), EC 2.5.1.54, 4.1.2.15
   H2O + D-erythrose 4-phosphate(2-) + phosphoenolpyruvate ⇌ 7-phospho-2-dehydro-3-deoxy-D-arabino-heptonate + phosphate  (intracellular)
   Genes: bll4389 or blr3778 or MetaCyc_GJEJ_3802_MONOMER or MetaCyc_GJEJ_4415_MONOMER

28. 2-Dehydro-3-deoxy-D-arabino-heptonate 7-phosphate phosphate-lyase (cyclyzing), EC 4.2.3.4, 4.6.1.3
   (-)-3-dehydroquinate + phosphate ⇌ 7-phospho-2-dehydro-3-deoxy-D-arabino-heptonate  (intracellular)
   Genes: bll0187 or MetaCyc_GJEJ_188_MONOMER

29. N-(5-Phospho-D-ribosyl)anthranilate:pyrophosphate phosphoribosyl-transferase, EC 2.4.2.18
   anthranilate + 5-phosphoribosyl diphosphate ⇌ diphosphate(3-) + N-(5-phosphonato-beta-D-ribosyl)anthranilate  (intracellular)
   Genes: bll2049 or blr4809 or MetaCyc_GJEJ_2069_MONOMER or MetaCyc_GJEJ_4842_MONOMER

30. N-(5-Phospho-beta-D-ribosyl)anthranilate ketol-isomerase, EC 5.3.1.24
   N-(5-phosphonato-beta-D-ribosyl)anthranilate ⇌ 1-(2-carboxylatophenylamino)-1-deoxy-D-ribulose 5-phosphate(3-)  (intracellular)
   Genes: bll8013 or blr0744 or MetaCyc_GJEJ_752_MONOMER or MetaCyc_GJEJ_8070_MONOMER

31. 3-Dehydroquinate hydro-lyase, EC 4.2.1.10
   H2O + 3-Dehydroshikimate ⇌ (-)-3-dehydroquinate  (intracellular)
   Genes: bll4292 or bll6386 or blr1201 or MetaCyc_GJEJ_1211_MONOMER or MetaCyc_GJEJ_4318_MONOMER or MetaCyc_GJEJ_6433_MONOMER

Genes: blr0745, blr0746, MetaCyc_GJEJ_753_MONOMER, MetaCyc_GJEJ_754_MONOMER, bll7416, blr3627, bll1397, blr6225, MetaCyc_GJEJ_4322_MONOMER, MetaCyc_GJEJ_621_MONOMER, MetaCyc_GJEJ_3345_MONOMER, MetaCyc_GJEJ_3501_MONOMER, MetaCyc_GJEJ_3643_MONOMER, MetaCyc_GJEJ_3651_MONOMER, MetaCyc_GJEJ_7471_MONOMER, bll4389, blr3778, MetaCyc_GJEJ_3802_MONOMER, MetaCyc_GJEJ_4415_MONOMER, blr2631, MetaCyc_GJEJ_2654_MONOMER, blr4810, MetaCyc_GJEJ_4843_MONOMER, bll8013, blr0744, MetaCyc_GJEJ_752_MONOMER, MetaCyc_GJEJ_8070_MONOMER, bll2049, blr4809, MetaCyc_GJEJ_2069_MONOMER, MetaCyc_GJEJ_4842_MONOMER, blr2489, MetaCyc_GJEJ_2511_MONOMER, blr4561, bll1421, MetaCyc_GJEJ_1439_MONOMER, bll1396, MetaCyc_GJEJ_1409_MONOMER, blr0738, MetaCyc_GJEJ_746_MONOMER, bll0188, MetaCyc_GJEJ_189_MONOMER, bll1059, bll3660, bll6391, bll6392, bll7412, blr2257, blr3543, blr3858, MetaCyc_GJEJ_1068_MONOMER, MetaCyc_GJEJ_2278_MONOMER, MetaCyc_GJEJ_7467_MONOMER, MetaCyc_GJEJ_3567_MONOMER, MetaCyc_GJEJ_3684_MONOMER, MetaCyc_GJEJ_3882_MONOMER, MetaCyc_GJEJ_6438_MONOMER, MetaCyc_GJEJ_6439_MONOMER, bll4292, bll6386, blr1201, MetaCyc_GJEJ_1211_MONOMER, MetaCyc_GJEJ_4318_MONOMER, MetaCyc_GJEJ_6433_MONOMER, bll0187, MetaCyc_GJEJ_188_MONOMER

Subsystem: Phenylalanine, tyrosine and tryptophan biosynthesis